1196189.3 (emmamglass/PATHGENN): Methane metabolism
Organism: Listeria monocytogenes serotype 1/2a str. 10-1046
7 reactions and 11 genes.
The model file names no subsystems; reactions are grouped by the subsystem or pathway that their identifiers have in BiGG, VMH, KEGG or MetaCyc, so a group may be only a fragment of its pathway.
Identifiers like mfv:Mfer_0319 are KEGG genes, often of other species, which seem to stand in for this genome's matching genes.

1. (2S)-Lactyl-2-Diphospho-5'-Guanosine:7,8-Didemethyl-8-Hydroxy-5-Deazariboflavin Lactylphosphotransferase, EC 2.7.8.28
   7,8-didemethyl-8-hydroxy-5-deazariboflavin + lactyl-(2)-diphospho-(5')-guanosine => 10-[(2S,3S,4R)-5-{[(1S)-1-carboxylatoethyl phosphonato]oxy}-2,3,4-trihydroxypentyl]-8-hydroxy- 2,4-dioxo-2H,3H,4H,10H-pyrimido[4,5-b]quinolin-3-ide + H+ + GMP  (cytosol)
   Genes: mfv:Mfer_0319

2. 5,10-methylenetetrahydromethanopterin:glycine hydroxymethyltransferase, EC 2.1.2.-, 2.1.2.1
   H4MPT + L-Serine <=> 5,10-Methylenetetrahydromethanopterin + H2O + Glycine  (cytosol)
   Genes: lmo:lmo2539 or rgl:CS053_14505

3. Fructose-Bisphosphate Aldolase, Putative, EC 4.1.2.13
   Glycerone-phosphate + Glyceraldehyde3-phosphate <=> D-fructose-1,6-bisphosphate  (cytosol)
   Genes: lmo:lmo2134 or lmn:LM5578_0394 or lmo:lmo2133

4. Fructose-1,6-Bisphosphatase, Putative / D-Fructose-1,6-Bisphosphate 1-Phosphohydrolase, Putative / Fbpase, Putative, EC 3.1.3.11
   H2O + D-fructose-1,6-bisphosphate <=> Phosphate + D-fructose-6-phosphate  (cytosol)
   Genes: lmo:lmo0830

5. D-Arabino-Hex-3-Ulose-6-Phosphate Isomerase, EC 5.3.1.27
   D-arabino-6-Phospho-hex-3-ulose <=> D-fructose-6-phosphate  (cytosol)
   Genes: jeo:JMA_08730 or ciu:G4D55_20120

6. Phosphofructokinase, EC 2.7.1.11
   ATP + D-fructose-6-phosphate <=> ADP + H+ + D-fructose-1,6-bisphosphate  (cytosol)
   Genes: lmo:lmo1571

7. S-FORMYLGLUTATHIONE-HYDROLASE-RXN, EC 3.1.2.12
   S-Formylglutathione + H2O <=> GSH + Formate + H+  (cytosol)
   Genes: oai:OLEAN_C09750

Genes: mfv:Mfer_0319, lmo:lmo2539, rgl:CS053_14505, lmo:lmo2134, lmn:LM5578_0394, lmo:lmo2133, lmo:lmo0830, oai:OLEAN_C09750, jeo:JMA_08730, ciu:G4D55_20120, lmo:lmo1571